Gut microbiome atlas model msp_0884: Pyruvate metabolism
Organism: Veillonella atypica (metagenomic species pangenome msp_0884)
11 reactions.
The model file names no subsystems; reactions are grouped by the subsystem or pathway that their identifiers have in BiGG, VMH, KEGG or MetaCyc, so a group may be only a fragment of its pathway.

1. (S)-Malate:NADP+ oxidoreductase(oxaloacetate-decarboxylating), EC 1.1.1.38, 1.1.1.39, 1.1.1.40, 4.1.1.3
   NAD + L-Malate ⇌ NADH + CO2 + Pyruvate  (cytosol)

2. ATP:pyruvate,water phosphotransferase, EC 2.7.9.2
   H2O + ATP + Pyruvate → Phosphate + AMP + Phosphoenolpyruvate + H+  (cytosol)

3. ATP:pyruvate,orthophosphate phosphotransferase, EC 2.7.9.1
   PPi + AMP + Phosphoenolpyruvate → ATP + Phosphate + Pyruvate + H+  (cytosol)

4. Pyruvate:oxygen 2-oxidoreductase (phosphorylating), EC 1.2.3.3
   O2 + Phosphate + Pyruvate + 2 H+ → CO2 + H2O2 + Acetylphosphate  (cytosol)

5. Acetyl-CoA:formate C-acetyltransferase, EC 2.3.1.54
   CoA + Pyruvate → Acetyl-CoA + Formate  (cytosol)

6. (S)-Malate:NADP+ oxidoreductase(oxaloacetate-decarboxylating), EC 1.1.1.38, 1.1.1.39, 1.1.1.40, 4.1.1.3
   NADP + L-Malate ⇌ NADPH + CO2 + Pyruvate  (cytosol)

7. NTP:pyruvate O2-phosphotransferase, EC 2.7.1.40
   Phosphoenolpyruvate + NDP → Pyruvate + NTP  (cytosol)

8. Oxaloacetate carboxy-lyase, EC 4.1.1.3
   Oxaloacetate + H+ → CO2 + Pyruvate  (cytosol)

9. S-(2-Hydroxyacyl)glutathione hydrolase, EC 3.1.2.6
   H2O + (R)-S-Lactoylglutathione → GSH + H+ + D-Lactate  (cytosol)

10. (R)-S-Lactoylglutathione methylglyoxal-lyase (isomerizing), EC 4.4.1.5
   (R)-S-Lactoylglutathione → GSH + 2-Oxopropanal  (cytosol)

11. Pyruvate:ferricytochrome-b1 oxidoreductase, EC 1.2.2.2
   CO2 + Acetate + 2 H+ + Ferrocytochrome b1 → H2O + Pyruvate + Ferricytochrome b1  (cytosol)